PlantCoreMetabolism v1.3.0 (cropsinsilico/tissue-specific-FBA-models): formylTHFbiosynthesisII
Organism: Zea mays
12 reactions and 28 genes.

1. HOMOCYSMETB12-RXN:5-methyltetrahydrofolate--homocysteine S-methyltransferase (HOMOCYSMETB12_RXN_p), EC 2.1.1.13
   HOMO-CYS + 5-METHYL-THF -> Tetrahydrofolate + L-Methionine  (plastid)

2. FORMATETHFLIG-RXN:Formate--tetrahydrofolate ligase (FORMATETHFLIG_RXN_p), EC 6.3.4.3
   0.4 H+ [plastid] + Tetrahydrofolate [plastid] + 0.1 aATP [plastid] + 0.9 ATP [plastid] + Formate [plastid] -> 0.7 Pi [cytoplasm] + 0.8 ADP [plastid] + 10-FORMYL-THF [plastid] + 0.3 aPi [cytoplasm] + 0.2 aADP [plastid]
   Genes: Zm00001d020669

3. GLYOHMETRANS-RXN:NIL (GLYOHMETRANS_RXN_p), EC 2.1.2.1
   Tetrahydrofolate + L-Serine <-> H2O + Glycine + METHYLENE-THF  (plastid)
   Genes: Zm00001d009738 or Zm00001d012247 or Zm00001d007237 or Zm00001d042661 or Zm00001d030859 or Zm00001d002554 or Zm00001d040457 or Zm00001d049234

4. HOMOCYSMETB12-RXN:5-methyltetrahydrofolate--homocysteine S-methyltransferase (HOMOCYSMETB12_RXN_c), EC 2.1.1.13
   5-METHYL-THF + HOMO-CYS -> L-Methionine + Tetrahydrofolate  (cytoplasm)

5. GLYOHMETRANS-RXN:NIL (GLYOHMETRANS_RXN_c), EC 2.1.2.1
   Tetrahydrofolate + L-Serine <-> METHYLENE-THF + H2O + Glycine  (cytoplasm)
   Genes: Zm00001d009738 or Zm00001d012247 or Zm00001d007237 or Zm00001d042661 or Zm00001d030859 or Zm00001d002554 or Zm00001d040457 or Zm00001d049234

6. 1.5.1.20-RXN:Methylenetetrahydrofolate reductase (NADPH) (1.5.1.20_RXN_c)
   METHYLENE-THF + H+ + NADH -> 5-METHYL-THF + NAD  (cytoplasm)
   Genes: Zm00001d013002 or Zm00001d042247 or Zm00001d034602 or Zm00001d012999

7. METHYLENETHFDEHYDROG-NADP-RXN:Methylenetetrahydrofolate dehydrogenase (NADP+) (METHYLENETHFDEHYDROG_NADP_RXN_c), EC 1.5.1.5
   METHYLENE-THF + NADP -> NADPH + 5-10-METHENYL-THF  (cytoplasm)
   Genes: Zm00001d005614 or Zm00001d053900 or Zm00001d010867

8. METHENYLTHFCYCLOHYDRO-RXN:Methenyltetrahydrofolate cyclohydrolase (METHENYLTHFCYCLOHYDRO_RXN_c), EC 3.5.4.9
   5-10-METHENYL-THF + H2O -> 10-FORMYL-THF + H+  (cytoplasm)
   Genes: Zm00001d010867 or Zm00001d053900 or Zm00001d005614

9. DIHYDROFOLATEREDUCT-RXN:Dihydrofolate reductase (DIHYDROFOLATEREDUCT_RXN_m), EC 1.5.1.3
   Dihydrofolate + H+ + NADPH -> Tetrahydrofolate + NADP  (mitochondrion)
   Genes: Zm00001d007196 or Zm00001d030396 or Zm00001d050448 or Zm00001d049188 or Zm00001d007318 or Zm00001d003504

10. GLYOHMETRANS-RXN:NIL (GLYOHMETRANS_RXN_m), EC 2.1.2.1
   Tetrahydrofolate + L-Serine <-> METHYLENE-THF + H2O + Glycine  (mitochondrion)
   Genes: Zm00001d009738 or Zm00001d012247 or Zm00001d007237 or Zm00001d042661 or Zm00001d030859 or Zm00001d002554 or Zm00001d040457 or Zm00001d049234

11. GCVMULTI-RXN:NIL (GCVMULTI_RXN_m)
   Tetrahydrofolate + Glycine + NAD -> NADH + NH3 + CARBON-DIOXIDE + METHYLENE-THF  (mitochondrion)
   Genes: Zm00001d053800 or Zm00001d015378 or Zm00001d019077 or Zm00001d000064 or Zm00001d047085 or Zm00001d048974

12. THYMIDYLATESYN-RXN:Thymidylate synthase (THYMIDYLATESYN_RXN_m), EC 2.1.1.45
   METHYLENE-THF + dUMP -> dTMP + Dihydrofolate  (mitochondrion)
   Genes: Zm00001d007318 or Zm00001d049188 or Zm00001d030396 or Zm00001d050448

Genes: Zm00001d020669, Zm00001d007196, Zm00001d030396, Zm00001d050448, Zm00001d049188, Zm00001d007318, Zm00001d003504, Zm00001d009738, Zm00001d012247, Zm00001d007237, Zm00001d042661, Zm00001d030859, Zm00001d002554, Zm00001d040457, Zm00001d049234, Zm00001d053800, Zm00001d015378, Zm00001d019077, Zm00001d000064, Zm00001d047085, Zm00001d048974, Zm00001d013002, Zm00001d042247, Zm00001d034602, Zm00001d012999, Zm00001d010867, Zm00001d053900, Zm00001d005614